Fructose and mannose metabolism in Thermus thermophilus HB8
Subsystem of KBase model GCF_000091545.1, a genome-scale metabolic model of Thermus thermophilus HB8. It holds 3 reactions and 3 genes.
The model file names no subsystems; reactions are grouped by the subsystem or pathway that their identifiers have in BiGG, VMH, KEGG or MetaCyc, so a group may be only a fragment of its pathway.

1. D-Fructose 1-phosphate D-glyceraldehyde-3-phosphate-lyase, EC 4.1.2.13
   D-fructose-1-phosphate <=> Glycerone-phosphate + D-Glyceraldehyde  (cytosol)
   Genes: fba [TTHA1773]
   KEGG R02568

2. GDP:D-mannose-1-phosphate guanylyltransferase, EC 2.7.7.22
   GDP + D-Mannose1-phosphate <=> Phosphate + GDP-mannose  (cytosol)
   Genes: TTH_RS08870 [TTHA1750]
   KEGG R00883

3. D-Glucitol:NAD+ 2-oxidoreductase, EC 1.1.1.124, 1.1.1.138, 1.1.1.14
   NAD + Sorbitol <=> NADH + H+ + D-Fructose  (cytosol)
   Genes: TTH_RS03960 [TTHA0763]
   KEGG R00875